Rectum.out.p_ctg.gfa.seq.fa.len.circular.fa.143 (ParkinsonLab/ChickenGIT_modeling), a genome-scale metabolic model of an organism or community that the file does not name: subsystems with one or two reactions (part 1 of 2)

(aminomethyl)phosphonate degradation
- H2O + PPi → 2 Phosphate + H+ in the cytosol. diphosphate phosphohydrolase (EC 3.6.1.1), encoded by Rectum_out_p_ctg_gfa_seq_fa_len_circular_956353_955451.
- H2O + Triphosphate → PPi + Phosphate + H+ in the cytosol. Triphosphate phosphohydrolase (EC 3.6.1.1), encoded by Rectum_out_p_ctg_gfa_seq_fa_len_circular_956353_955451.

glyphosate degradation III
- H2O + PPi → 2 Phosphate + H+ in the cytosol. diphosphate phosphohydrolase (EC 3.6.1.1), encoded by Rectum_out_p_ctg_gfa_seq_fa_len_circular_956353_955451.
- H2O + Triphosphate → PPi + Phosphate + H+ in the cytosol. Triphosphate phosphohydrolase (EC 3.6.1.1), encoded by Rectum_out_p_ctg_gfa_seq_fa_len_circular_956353_955451.

PWY2B4Q-9
- H2O + ATP → Phosphate + H+ + ADP in the cytosol. ATP phosphohydrolase (protein-secreting) (EC 7.6.2.2, 3.6.3.44), encoded by Rectum_out_p_ctg_gfa_seq_fa_len_circular_866849_865164.

arsenate detoxification III (mycothiol)
- H2O + ATP → Phosphate + H+ + ADP in the cytosol. ATP phosphohydrolase (protein-secreting) (EC 7.6.2.2, 3.6.3.44), encoded by Rectum_out_p_ctg_gfa_seq_fa_len_circular_866849_865164.
- H2O [cytosol] + ATP [cytosol] + fe3 [extracellular space] → Phosphate [cytosol] + H+ [cytosol] + ADP [cytosol] + fe3 [cytosol]. ATP phosphohydrolase (ferric-ion-transporting) (EC 3.6.3.30, 7.2.2.e), encoded by Rectum_out_p_ctg_gfa_seq_fa_len_circular_345435_346880 or Rectum_out_p_ctg_gfa_seq_fa_len_circular_643875_646379.

pyrimidine deoxyribonucleotides de novo biosynthesis III
- H2O + ATP → Phosphate + H+ + ADP in the cytosol. ATP phosphohydrolase (protein-secreting) (EC 7.6.2.2, 3.6.3.44), encoded by Rectum_out_p_ctg_gfa_seq_fa_len_circular_866849_865164.

oleandomycin activation/inactivation
- H2O + ATP → Phosphate + H+ + ADP in the cytosol. ATP phosphohydrolase (protein-secreting) (EC 7.6.2.2, 3.6.3.44), encoded by Rectum_out_p_ctg_gfa_seq_fa_len_circular_866849_865164.
- H2O [cytosol] + ATP [cytosol] + Puromycin [cytosol] → Phosphate [cytosol] + H+ [cytosol] + ADP [cytosol] + Puromycin [extracellular space]. xenobiotic-transporting ATPase (EC 7.6.2.2, 3.6.3.44), encoded by Rectum_out_p_ctg_gfa_seq_fa_len_circular_866849_865164.

poly(ribitol phosphate) wall teichoic acid biosynthesis I (B. subtilis)
- H2O + ATP → Phosphate + H+ + ADP in the cytosol. ATP phosphohydrolase (protein-secreting) (EC 7.6.2.2, 3.6.3.44), encoded by Rectum_out_p_ctg_gfa_seq_fa_len_circular_866849_865164.

poly(ribitol phosphate) wall teichoic acid biosynthesis II (S. aureus)
- H2O + ATP → Phosphate + H+ + ADP in the cytosol. ATP phosphohydrolase (protein-secreting) (EC 7.6.2.2, 3.6.3.44), encoded by Rectum_out_p_ctg_gfa_seq_fa_len_circular_866849_865164.

poly(3-O-beta-D-glucopyranosyl-N-acetylgalactosamine 1-phosphate) wall teichoic acid biosynthesis
- H2O + ATP → Phosphate + H+ + ADP in the cytosol. ATP phosphohydrolase (protein-secreting) (EC 7.6.2.2, 3.6.3.44), encoded by Rectum_out_p_ctg_gfa_seq_fa_len_circular_866849_865164.

ATP biosynthesis
- H2O + ATP → Phosphate + H+ + ADP in the cytosol. ATP phosphohydrolase (protein-secreting) (EC 7.6.2.2, 3.6.3.44), encoded by Rectum_out_p_ctg_gfa_seq_fa_len_circular_866849_865164.

arsenate detoxification II
- H2O + ATP → Phosphate + H+ + ADP in the cytosol. ATP phosphohydrolase (protein-secreting) (EC 7.6.2.2, 3.6.3.44), encoded by Rectum_out_p_ctg_gfa_seq_fa_len_circular_866849_865164.
- H2O [cytosol] + ATP [cytosol] + fe3 [extracellular space] → Phosphate [cytosol] + H+ [cytosol] + ADP [cytosol] + fe3 [cytosol]. ATP phosphohydrolase (ferric-ion-transporting) (EC 3.6.3.30, 7.2.2.e), encoded by Rectum_out_p_ctg_gfa_seq_fa_len_circular_345435_346880 or Rectum_out_p_ctg_gfa_seq_fa_len_circular_643875_646379.

molybdenum cofactor biosynthesis
- H2O + ATP → Phosphate + H+ + ADP in the cytosol. ATP phosphohydrolase (protein-secreting) (EC 7.6.2.2, 3.6.3.44), encoded by Rectum_out_p_ctg_gfa_seq_fa_len_circular_866849_865164.
- H2O [cytosol] + ATP [cytosol] + Mn2+ [extracellular space] → Phosphate [cytosol] + H+ [cytosol] + ADP [cytosol] + Mn2+ [cytosol]. ABC-type manganese permease complex (EC 3.6.3.35, 3.A.1.15.-, 7.2.2.c), encoded by Rectum_out_p_ctg_gfa_seq_fa_len_circular_1277920_1275236 or Rectum_out_p_ctg_gfa_seq_fa_len_circular_483228_485996.

roxarsone degradation I
- H2O + ATP → Phosphate + H+ + ADP in the cytosol. ATP phosphohydrolase (protein-secreting) (EC 7.6.2.2, 3.6.3.44), encoded by Rectum_out_p_ctg_gfa_seq_fa_len_circular_866849_865164.
- H2O [cytosol] + ATP [cytosol] + fe3 [extracellular space] → Phosphate [cytosol] + H+ [cytosol] + ADP [cytosol] + fe3 [cytosol]. ATP phosphohydrolase (ferric-ion-transporting) (EC 3.6.3.30, 7.2.2.e), encoded by Rectum_out_p_ctg_gfa_seq_fa_len_circular_345435_346880 or Rectum_out_p_ctg_gfa_seq_fa_len_circular_643875_646379.

PWY-8421
- H2O + ATP → Phosphate + H+ + ADP in the cytosol. ATP phosphohydrolase (protein-secreting) (EC 7.6.2.2, 3.6.3.44), encoded by Rectum_out_p_ctg_gfa_seq_fa_len_circular_866849_865164.

PWY-8422
- H2O + ATP → Phosphate + H+ + ADP in the cytosol. ATP phosphohydrolase (protein-secreting) (EC 7.6.2.2, 3.6.3.44), encoded by Rectum_out_p_ctg_gfa_seq_fa_len_circular_866849_865164.

PWY-8423
- H2O + ATP → Phosphate + H+ + ADP in the cytosol. ATP phosphohydrolase (protein-secreting) (EC 7.6.2.2, 3.6.3.44), encoded by Rectum_out_p_ctg_gfa_seq_fa_len_circular_866849_865164.

PI-ABC-TRANS
- H2O + ATP → Phosphate + H+ + ADP in the cytosol. ATP phosphohydrolase (protein-secreting) (EC 7.6.2.2, 3.6.3.44), encoded by Rectum_out_p_ctg_gfa_seq_fa_len_circular_866849_865164.
- H2O [cytosol] + ATP [cytosol] + Phosphate [extracellular space] → 2 Phosphate [cytosol] + H+ [cytosol] + ADP [cytosol]. phosphate-transporting ATPase (EC 3.6.3.27, 3.A.1.7.-, 7.3.2.1), encoded by Rectum_out_p_ctg_gfa_seq_fa_len_circular_403618_404616.

EXC-STARCH-N27
- H2O + ATP → Phosphate + H+ + ADP in the cytosol. ATP phosphohydrolase (protein-secreting) (EC 7.6.2.2, 3.6.3.44), encoded by Rectum_out_p_ctg_gfa_seq_fa_len_circular_866849_865164.

NA-F0F1ATPSYN
- H2O + ATP → Phosphate + H+ + ADP in the cytosol. ATP phosphohydrolase (protein-secreting) (EC 7.6.2.2, 3.6.3.44), encoded by Rectum_out_p_ctg_gfa_seq_fa_len_circular_866849_865164.

adenosine ribonucleotides de novo biosynthesis
- H+ + ATP + AMP ⇌ 2 ADP in the cytosol. ATP:AMP phosphotransferase (EC 2.7.4.3), encoded by Rectum_out_p_ctg_gfa_seq_fa_len_circular_390669_391310.
- H+ + ATP + dAMP ⇌ ADP + dADP in the cytosol. ATP:dAMP phosphotransferase (EC 2.7.4.3), encoded by Rectum_out_p_ctg_gfa_seq_fa_len_circular_390669_391310.

L-methionine degradation I (to L-homocysteine)
- H2O + ATP + L-Methionine → PPi + Phosphate + H+ + S-Adenosyl-L-methionine in the cytosol. ATP:L-methionine S-adenosyltransferase (EC 2.5.1.6, 2.4.2.13), encoded by Rectum_out_p_ctg_gfa_seq_fa_len_circular_841716_840622.
- H2O + ATP + Selenomethionine → PPi + Phosphate + H+ + Se-Adenosylselenomethionine in the cytosol. ATP:L-selenomethione S-adenosyltransferase (EC 2.5.1.6, 2.4.2.13), encoded by Rectum_out_p_ctg_gfa_seq_fa_len_circular_841716_840622.

S-adenosyl-L-methionine cycle II
- H2O + ATP + L-Methionine → PPi + Phosphate + H+ + S-Adenosyl-L-methionine in the cytosol. ATP:L-methionine S-adenosyltransferase (EC 2.5.1.6, 2.4.2.13), encoded by Rectum_out_p_ctg_gfa_seq_fa_len_circular_841716_840622.
- H2O + ATP + Selenomethionine → PPi + Phosphate + H+ + Se-Adenosylselenomethionine in the cytosol. ATP:L-selenomethione S-adenosyltransferase (EC 2.5.1.6, 2.4.2.13), encoded by Rectum_out_p_ctg_gfa_seq_fa_len_circular_841716_840622.

S-adenosyl-L-methionine salvage I
- H2O + ATP + L-Methionine → PPi + Phosphate + H+ + S-Adenosyl-L-methionine in the cytosol. ATP:L-methionine S-adenosyltransferase (EC 2.5.1.6, 2.4.2.13), encoded by Rectum_out_p_ctg_gfa_seq_fa_len_circular_841716_840622.
- H2O + ATP + Selenomethionine → PPi + Phosphate + H+ + Se-Adenosylselenomethionine in the cytosol. ATP:L-selenomethione S-adenosyltransferase (EC 2.5.1.6, 2.4.2.13), encoded by Rectum_out_p_ctg_gfa_seq_fa_len_circular_841716_840622.

S-adenosyl-L-methionine biosynthesis
- H2O + ATP + L-Methionine → PPi + Phosphate + H+ + S-Adenosyl-L-methionine in the cytosol. ATP:L-methionine S-adenosyltransferase (EC 2.5.1.6, 2.4.2.13), encoded by Rectum_out_p_ctg_gfa_seq_fa_len_circular_841716_840622.
- H2O + ATP + Selenomethionine → PPi + Phosphate + H+ + Se-Adenosylselenomethionine in the cytosol. ATP:L-selenomethione S-adenosyltransferase (EC 2.5.1.6, 2.4.2.13), encoded by Rectum_out_p_ctg_gfa_seq_fa_len_circular_841716_840622.

PWY-6151-GS
- H2O + ATP + L-Methionine → PPi + Phosphate + H+ + S-Adenosyl-L-methionine in the cytosol. ATP:L-methionine S-adenosyltransferase (EC 2.5.1.6, 2.4.2.13), encoded by Rectum_out_p_ctg_gfa_seq_fa_len_circular_841716_840622.
- H2O + ATP + Selenomethionine → PPi + Phosphate + H+ + Se-Adenosylselenomethionine in the cytosol. ATP:L-selenomethione S-adenosyltransferase (EC 2.5.1.6, 2.4.2.13), encoded by Rectum_out_p_ctg_gfa_seq_fa_len_circular_841716_840622.

L-lactaldehyde degradation (aerobic)
- H2O + NAD + 2-Oxopropanal → 2 H+ + Pyruvate + NADH in the cytosol. Pyruvaldehyde:NAD+ oxidoreductase (EC 1.2.1.22), encoded by Rectum_out_p_ctg_gfa_seq_fa_len_circular_806225_804798.
- H2O + NAD + L-Lactaldehyde → 2 H+ + NADH + L-Lactate in the cytosol. (S)-lactaldehyde:NAD+ oxidoreductase (EC 1.2.1.21), encoded by Rectum_out_p_ctg_gfa_seq_fa_len_circular_806225_804798.

lactate biosynthesis (archaea)
- H2O + NAD + 2-Oxopropanal → 2 H+ + Pyruvate + NADH in the cytosol. Pyruvaldehyde:NAD+ oxidoreductase (EC 1.2.1.22), encoded by Rectum_out_p_ctg_gfa_seq_fa_len_circular_806225_804798.
- H2O + NAD + L-Lactaldehyde → 2 H+ + NADH + L-Lactate in the cytosol. (S)-lactaldehyde:NAD+ oxidoreductase (EC 1.2.1.21), encoded by Rectum_out_p_ctg_gfa_seq_fa_len_circular_806225_804798.

methylglyoxal degradation VII
- H2O + NAD + 2-Oxopropanal → 2 H+ + Pyruvate + NADH in the cytosol. Pyruvaldehyde:NAD+ oxidoreductase (EC 1.2.1.22), encoded by Rectum_out_p_ctg_gfa_seq_fa_len_circular_806225_804798.

L-rhamnose degradation II
- H2O + NAD + 2-Oxopropanal → 2 H+ + Pyruvate + NADH in the cytosol. Pyruvaldehyde:NAD+ oxidoreductase (EC 1.2.1.22), encoded by Rectum_out_p_ctg_gfa_seq_fa_len_circular_806225_804798.
- H2O + NAD + L-Lactaldehyde → 2 H+ + NADH + L-Lactate in the cytosol. (S)-lactaldehyde:NAD+ oxidoreductase (EC 1.2.1.21), encoded by Rectum_out_p_ctg_gfa_seq_fa_len_circular_806225_804798.

reductive monocarboxylic acid cycle
- Pyruvate + CoA → Acetyl-CoA + Formate in the cytosol. Acetyl-CoA:formate C-acetyltransferase (EC 2.3.1.54), encoded by Rectum_out_p_ctg_gfa_seq_fa_len_circular_1156724_1158949.
- CoA + 2-Oxobutyrate → Formate + Propionyl-CoA in the cytosol. propanoyl-CoA:formate C-propanoyltransferase (EC 2.3.1.54), encoded by Rectum_out_p_ctg_gfa_seq_fa_len_circular_1156724_1158949.

2-aminoethylphosphonate degradation I
- NAD + CoA + Acetaldehyde ⇌ H+ + NADH + Acetyl-CoA in the cytosol. acetaldehyde:NAD+ oxidoreductase (CoA-acetylating) (EC 1.2.1.10), encoded by Rectum_out_p_ctg_gfa_seq_fa_len_circular_1252380_1249810.
- NAD + CoA + Butanal ⇌ H+ + NADH + Butyryl-CoA in the cytosol. butanal:NAD+ oxidoreductase (CoA-acylating) (EC 1.2.1.57), encoded by Rectum_out_p_ctg_gfa_seq_fa_len_circular_1252389_1249810.

2-hydroxypenta-2,4-dienoate degradation
- NAD + CoA + Acetaldehyde ⇌ H+ + NADH + Acetyl-CoA in the cytosol. acetaldehyde:NAD+ oxidoreductase (CoA-acetylating) (EC 1.2.1.10), encoded by Rectum_out_p_ctg_gfa_seq_fa_len_circular_1252380_1249810.
- NAD + CoA + Butanal ⇌ H+ + NADH + Butyryl-CoA in the cytosol. butanal:NAD+ oxidoreductase (CoA-acylating) (EC 1.2.1.57), encoded by Rectum_out_p_ctg_gfa_seq_fa_len_circular_1252389_1249810.

L-threonine degradation IV
- NAD + CoA + Acetaldehyde ⇌ H+ + NADH + Acetyl-CoA in the cytosol. acetaldehyde:NAD+ oxidoreductase (CoA-acetylating) (EC 1.2.1.10), encoded by Rectum_out_p_ctg_gfa_seq_fa_len_circular_1252380_1249810.
- NAD + CoA + Butanal ⇌ H+ + NADH + Butyryl-CoA in the cytosol. butanal:NAD+ oxidoreductase (CoA-acylating) (EC 1.2.1.57), encoded by Rectum_out_p_ctg_gfa_seq_fa_len_circular_1252389_1249810.

triethylamine degradation
- NAD + CoA + Acetaldehyde ⇌ H+ + NADH + Acetyl-CoA in the cytosol. acetaldehyde:NAD+ oxidoreductase (CoA-acetylating) (EC 1.2.1.10), encoded by Rectum_out_p_ctg_gfa_seq_fa_len_circular_1252380_1249810.
- NAD + CoA + Butanal ⇌ H+ + NADH + Butyryl-CoA in the cytosol. butanal:NAD+ oxidoreductase (CoA-acylating) (EC 1.2.1.57), encoded by Rectum_out_p_ctg_gfa_seq_fa_len_circular_1252389_1249810.

2-deoxy-D-ribose degradation I
- NAD + CoA + Acetaldehyde ⇌ H+ + NADH + Acetyl-CoA in the cytosol. acetaldehyde:NAD+ oxidoreductase (CoA-acetylating) (EC 1.2.1.10), encoded by Rectum_out_p_ctg_gfa_seq_fa_len_circular_1252380_1249810.
- NAD + CoA + Butanal ⇌ H+ + NADH + Butyryl-CoA in the cytosol. butanal:NAD+ oxidoreductase (CoA-acylating) (EC 1.2.1.57), encoded by Rectum_out_p_ctg_gfa_seq_fa_len_circular_1252389_1249810.

sulfoacetaldehyde degradation IV
- NAD + CoA + Acetaldehyde ⇌ H+ + NADH + Acetyl-CoA in the cytosol. acetaldehyde:NAD+ oxidoreductase (CoA-acetylating) (EC 1.2.1.10), encoded by Rectum_out_p_ctg_gfa_seq_fa_len_circular_1252380_1249810.
- NAD + CoA + Butanal ⇌ H+ + NADH + Butyryl-CoA in the cytosol. butanal:NAD+ oxidoreductase (CoA-acylating) (EC 1.2.1.57), encoded by Rectum_out_p_ctg_gfa_seq_fa_len_circular_1252389_1249810.

L-lysine fermentation to acetate and butanoate
- Phosphate + Acetyl-CoA ⇌ CoA + Acetylphosphate in the cytosol. acetyl-CoA:phosphate acetyltransferase (EC 2.3.1.8), encoded by Rectum_out_p_ctg_gfa_seq_fa_len_circular_712494_713480.
- ATP + Acetate ⇌ ADP + Acetylphosphate in the cytosol. ATP:acetate phosphotransferase (EC 2.7.2.1), encoded by Rectum_out_p_ctg_gfa_seq_fa_len_circular_713549_714733.

gallate degradation III (anaerobic)
- Phosphate + Acetyl-CoA ⇌ CoA + Acetylphosphate in the cytosol. acetyl-CoA:phosphate acetyltransferase (EC 2.3.1.8), encoded by Rectum_out_p_ctg_gfa_seq_fa_len_circular_712494_713480.
- ATP + Acetate ⇌ ADP + Acetylphosphate in the cytosol. ATP:acetate phosphotransferase (EC 2.7.2.1), encoded by Rectum_out_p_ctg_gfa_seq_fa_len_circular_713549_714733.

acetate and ATP formation from acetyl-CoA I
- Phosphate + Acetyl-CoA ⇌ CoA + Acetylphosphate in the cytosol. acetyl-CoA:phosphate acetyltransferase (EC 2.3.1.8), encoded by Rectum_out_p_ctg_gfa_seq_fa_len_circular_712494_713480.
- ATP + Acetate ⇌ ADP + Acetylphosphate in the cytosol. ATP:acetate phosphotransferase (EC 2.7.2.1), encoded by Rectum_out_p_ctg_gfa_seq_fa_len_circular_713549_714733.

sulfoacetaldehyde degradation I
- Phosphate + Acetyl-CoA ⇌ CoA + Acetylphosphate in the cytosol. acetyl-CoA:phosphate acetyltransferase (EC 2.3.1.8), encoded by Rectum_out_p_ctg_gfa_seq_fa_len_circular_712494_713480.

pyruvate fermentation to acetate II
- Phosphate + Acetyl-CoA ⇌ CoA + Acetylphosphate in the cytosol. acetyl-CoA:phosphate acetyltransferase (EC 2.3.1.8), encoded by Rectum_out_p_ctg_gfa_seq_fa_len_circular_712494_713480.
- ATP + Acetate ⇌ ADP + Acetylphosphate in the cytosol. ATP:acetate phosphotransferase (EC 2.7.2.1), encoded by Rectum_out_p_ctg_gfa_seq_fa_len_circular_713549_714733.

sulfolactate degradation II
- Phosphate + Acetyl-CoA ⇌ CoA + Acetylphosphate in the cytosol. acetyl-CoA:phosphate acetyltransferase (EC 2.3.1.8), encoded by Rectum_out_p_ctg_gfa_seq_fa_len_circular_712494_713480.

lactate fermentation to acetate, CO2 and hydrogen (Desulfovibrionales)
- Phosphate + Acetyl-CoA ⇌ CoA + Acetylphosphate in the cytosol. acetyl-CoA:phosphate acetyltransferase (EC 2.3.1.8), encoded by Rectum_out_p_ctg_gfa_seq_fa_len_circular_712494_713480.
- ATP + Acetate ⇌ ADP + Acetylphosphate in the cytosol. ATP:acetate phosphotransferase (EC 2.7.2.1), encoded by Rectum_out_p_ctg_gfa_seq_fa_len_circular_713549_714733.

ammonia assimilation cycle III
- H2O + L-Glutamine → NH3 + L-Glutamate in the cytosol. L-Glutamine amidohydrolase (EC 3.5.1.38, 3.5.1.2), no gene assigned.
- H2O + D-Glutamine → NH3 + D-Glutamate in the cytosol. D-Glutamine amidohydrolase (EC 3.5.1.38, 3.5.1.2), no gene assigned.

L-glutamine degradation I
- H2O + L-Glutamine → NH3 + L-Glutamate in the cytosol. L-Glutamine amidohydrolase (EC 3.5.1.38, 3.5.1.2), no gene assigned.
- H2O + D-Glutamine → NH3 + D-Glutamate in the cytosol. D-Glutamine amidohydrolase (EC 3.5.1.38, 3.5.1.2), no gene assigned.

L-glutamate biosynthesis I
- H2O + L-Glutamine → NH3 + L-Glutamate in the cytosol. L-Glutamine amidohydrolase (EC 3.5.1.38, 3.5.1.2), no gene assigned.
- H2O + D-Glutamine → NH3 + D-Glutamate in the cytosol. D-Glutamine amidohydrolase (EC 3.5.1.38, 3.5.1.2), no gene assigned.

trans-4-hydroxy-L-proline degradation II
- H2O + NADP + 2,5-Dioxopentanoate ⇌ 2 H+ + NADPH + 2-Oxoglutarate in the cytosol. 2,5-dioxopentanoate:NADP+ 5-oxidoreductase (EC 1.2.1.26), encoded by Rectum_out_p_ctg_gfa_seq_fa_len_circular_806225_804798.

L-arabinose degradation III
- H2O + NADP + 2,5-Dioxopentanoate ⇌ 2 H+ + NADPH + 2-Oxoglutarate in the cytosol. 2,5-dioxopentanoate:NADP+ 5-oxidoreductase (EC 1.2.1.26), encoded by Rectum_out_p_ctg_gfa_seq_fa_len_circular_806225_804798.

D-galacturonate degradation II
- H2O + NADP + 2,5-Dioxopentanoate ⇌ 2 H+ + NADPH + 2-Oxoglutarate in the cytosol. 2,5-dioxopentanoate:NADP+ 5-oxidoreductase (EC 1.2.1.26), encoded by Rectum_out_p_ctg_gfa_seq_fa_len_circular_806225_804798.

D-galactarate degradation II
- H2O + NADP + 2,5-Dioxopentanoate ⇌ 2 H+ + NADPH + 2-Oxoglutarate in the cytosol. 2,5-dioxopentanoate:NADP+ 5-oxidoreductase (EC 1.2.1.26), encoded by Rectum_out_p_ctg_gfa_seq_fa_len_circular_806225_804798.

D-glucarate degradation II
- H2O + NADP + 2,5-Dioxopentanoate ⇌ 2 H+ + NADPH + 2-Oxoglutarate in the cytosol. 2,5-dioxopentanoate:NADP+ 5-oxidoreductase (EC 1.2.1.26), encoded by Rectum_out_p_ctg_gfa_seq_fa_len_circular_806225_804798.

D-glucuronate degradation II
- H2O + NADP + 2,5-Dioxopentanoate ⇌ 2 H+ + NADPH + 2-Oxoglutarate in the cytosol. 2,5-dioxopentanoate:NADP+ 5-oxidoreductase (EC 1.2.1.26), encoded by Rectum_out_p_ctg_gfa_seq_fa_len_circular_806225_804798.

L-lyxonate degradation
- H2O + NADP + 2,5-Dioxopentanoate ⇌ 2 H+ + NADPH + 2-Oxoglutarate in the cytosol. 2,5-dioxopentanoate:NADP+ 5-oxidoreductase (EC 1.2.1.26), encoded by Rectum_out_p_ctg_gfa_seq_fa_len_circular_806225_804798.

D-xylose degradation V
- H2O + NADP + 2,5-Dioxopentanoate ⇌ 2 H+ + NADPH + 2-Oxoglutarate in the cytosol. 2,5-dioxopentanoate:NADP+ 5-oxidoreductase (EC 1.2.1.26), encoded by Rectum_out_p_ctg_gfa_seq_fa_len_circular_806225_804798.

oxalate degradation IV
- 2 H+ + O2 + Oxalate → 2 CO2 + H2O2 in the cytosol. oxalate:oxygen oxidoreductase (EC 1.2.3.4), encoded by Rectum_out_p_ctg_gfa_seq_fa_len_circular_1163511_1161646.

type I lipoteichoic acid biosynthesis (S. aureus)
- UTP + Glucose-1-phosphate ⇌ PPi + UDP-glucose in the cytosol. UTP:alpha-D-glucose-1-phosphate uridylyltransferase (EC 2.7.7.64, 2.7.7.9), encoded by Rectum_out_p_ctg_gfa_seq_fa_len_circular_1514681_1515511.

purine nucleobases degradation I (anaerobic)
- ATP + Acetate ⇌ ADP + Acetylphosphate in the cytosol. ATP:acetate phosphotransferase (EC 2.7.2.1), encoded by Rectum_out_p_ctg_gfa_seq_fa_len_circular_713549_714733.
- H2O + 5-10-Methenyltetrahydrofolate ⇌ H+ + 10-Formyltetrahydrofolate in the cytosol. 5,10-Methenyltetrahydrofolate 5-hydrolase(decyclizing) (EC 3.5.4.9), encoded by Rectum_out_p_ctg_gfa_seq_fa_len_circular_1037793_1036969.

glycine degradation (Stickland reaction)
- ATP + Acetate ⇌ ADP + Acetylphosphate in the cytosol. ATP:acetate phosphotransferase (EC 2.7.2.1), encoded by Rectum_out_p_ctg_gfa_seq_fa_len_circular_713549_714733.

glycine biosynthesis III
- L-Alanine + Glyoxalate → Pyruvate + Glycine in the cytosol. L-Alanine:glyoxylate aminotransferase (EC 2.6.1.44), encoded by Rectum_out_p_ctg_gfa_seq_fa_len_circular_281913_283028.

L-alanine degradation I
- L-Alanine ⇌ D-Alanine in the cytosol. alanine racemase (EC 5.1.1.10, 5.1.1.1), encoded by Rectum_out_p_ctg_gfa_seq_fa_len_circular_1081078_1079984.

ansatrienin biosynthesis
- L-Alanine ⇌ D-Alanine in the cytosol. alanine racemase (EC 5.1.1.10, 5.1.1.1), encoded by Rectum_out_p_ctg_gfa_seq_fa_len_circular_1081078_1079984.

PWY-8072
- L-Alanine ⇌ D-Alanine in the cytosol. alanine racemase (EC 5.1.1.10, 5.1.1.1), encoded by Rectum_out_p_ctg_gfa_seq_fa_len_circular_1081078_1079984.

ectoine biosynthesis
- ATP + L-Aspartate ⇌ ADP + 4-Phospho-L-aspartate in the cytosol. ATP:L-aspartate 4-phosphotransferase (EC 2.7.2.4), encoded by Rectum_out_p_ctg_gfa_seq_fa_len_circular_728065_726902.
- Phosphate + NADP + L-Aspartate4-semialdehyde ⇌ H+ + NADPH + 4-Phospho-L-aspartate in the cytosol. L-Aspartate-4-semialdehyde:NADP+ oxidoreductase (phosphorylating) (EC 1.2.1.11), encoded by Rectum_out_p_ctg_gfa_seq_fa_len_circular_994042_994827.

L-lysine biosynthesis III
- ATP + L-Aspartate ⇌ ADP + 4-Phospho-L-aspartate in the cytosol. ATP:L-aspartate 4-phosphotransferase (EC 2.7.2.4), encoded by Rectum_out_p_ctg_gfa_seq_fa_len_circular_728065_726902.
- Phosphate + NADP + L-Aspartate4-semialdehyde ⇌ H+ + NADPH + 4-Phospho-L-aspartate in the cytosol. L-Aspartate-4-semialdehyde:NADP+ oxidoreductase (phosphorylating) (EC 1.2.1.11), encoded by Rectum_out_p_ctg_gfa_seq_fa_len_circular_994042_994827.

spermidine biosynthesis II
- ATP + L-Aspartate ⇌ ADP + 4-Phospho-L-aspartate in the cytosol. ATP:L-aspartate 4-phosphotransferase (EC 2.7.2.4), encoded by Rectum_out_p_ctg_gfa_seq_fa_len_circular_728065_726902.
- Phosphate + NADP + L-Aspartate4-semialdehyde ⇌ H+ + NADPH + 4-Phospho-L-aspartate in the cytosol. L-Aspartate-4-semialdehyde:NADP+ oxidoreductase (phosphorylating) (EC 1.2.1.11), encoded by Rectum_out_p_ctg_gfa_seq_fa_len_circular_994042_994827.

norspermidine biosynthesis
- ATP + L-Aspartate ⇌ ADP + 4-Phospho-L-aspartate in the cytosol. ATP:L-aspartate 4-phosphotransferase (EC 2.7.2.4), encoded by Rectum_out_p_ctg_gfa_seq_fa_len_circular_728065_726902.
- Phosphate + NADP + L-Aspartate4-semialdehyde ⇌ H+ + NADPH + 4-Phospho-L-aspartate in the cytosol. L-Aspartate-4-semialdehyde:NADP+ oxidoreductase (phosphorylating) (EC 1.2.1.11), encoded by Rectum_out_p_ctg_gfa_seq_fa_len_circular_994042_994827.

grixazone biosynthesis
- ATP + L-Aspartate ⇌ ADP + 4-Phospho-L-aspartate in the cytosol. ATP:L-aspartate 4-phosphotransferase (EC 2.7.2.4), encoded by Rectum_out_p_ctg_gfa_seq_fa_len_circular_728065_726902.
- Phosphate + NADP + L-Aspartate4-semialdehyde ⇌ H+ + NADPH + 4-Phospho-L-aspartate in the cytosol. L-Aspartate-4-semialdehyde:NADP+ oxidoreductase (phosphorylating) (EC 1.2.1.11), encoded by Rectum_out_p_ctg_gfa_seq_fa_len_circular_994042_994827.

L-methionine biosynthesis IV
- ATP + L-Aspartate ⇌ ADP + 4-Phospho-L-aspartate in the cytosol. ATP:L-aspartate 4-phosphotransferase (EC 2.7.2.4), encoded by Rectum_out_p_ctg_gfa_seq_fa_len_circular_728065_726902.
- Phosphate + NADP + L-Aspartate4-semialdehyde ⇌ H+ + NADPH + 4-Phospho-L-aspartate in the cytosol. L-Aspartate-4-semialdehyde:NADP+ oxidoreductase (phosphorylating) (EC 1.2.1.11), encoded by Rectum_out_p_ctg_gfa_seq_fa_len_circular_994042_994827.

dipicolinate biosynthesis
- ATP + L-Aspartate ⇌ ADP + 4-Phospho-L-aspartate in the cytosol. ATP:L-aspartate 4-phosphotransferase (EC 2.7.2.4), encoded by Rectum_out_p_ctg_gfa_seq_fa_len_circular_728065_726902.
- Phosphate + NADP + L-Aspartate4-semialdehyde ⇌ H+ + NADPH + 4-Phospho-L-aspartate in the cytosol. L-Aspartate-4-semialdehyde:NADP+ oxidoreductase (phosphorylating) (EC 1.2.1.11), encoded by Rectum_out_p_ctg_gfa_seq_fa_len_circular_994042_994827.

platensimycin biosynthesis
- ATP + L-Aspartate ⇌ ADP + 4-Phospho-L-aspartate in the cytosol. ATP:L-aspartate 4-phosphotransferase (EC 2.7.2.4), encoded by Rectum_out_p_ctg_gfa_seq_fa_len_circular_728065_726902.
- Phosphate + NADP + L-Aspartate4-semialdehyde ⇌ H+ + NADPH + 4-Phospho-L-aspartate in the cytosol. L-Aspartate-4-semialdehyde:NADP+ oxidoreductase (phosphorylating) (EC 1.2.1.11), encoded by Rectum_out_p_ctg_gfa_seq_fa_len_circular_994042_994827.

cremeomycin biosynthesis
- ATP + L-Aspartate ⇌ ADP + 4-Phospho-L-aspartate in the cytosol. ATP:L-aspartate 4-phosphotransferase (EC 2.7.2.4), encoded by Rectum_out_p_ctg_gfa_seq_fa_len_circular_728065_726902.
- Phosphate + NADP + L-Aspartate4-semialdehyde ⇌ H+ + NADPH + 4-Phospho-L-aspartate in the cytosol. L-Aspartate-4-semialdehyde:NADP+ oxidoreductase (phosphorylating) (EC 1.2.1.11), encoded by Rectum_out_p_ctg_gfa_seq_fa_len_circular_994042_994827.

PWY-6559-2
- ATP + L-Aspartate ⇌ ADP + 4-Phospho-L-aspartate in the cytosol. ATP:L-aspartate 4-phosphotransferase (EC 2.7.2.4), encoded by Rectum_out_p_ctg_gfa_seq_fa_len_circular_728065_726902.
- Phosphate + NADP + L-Aspartate4-semialdehyde ⇌ H+ + NADPH + 4-Phospho-L-aspartate in the cytosol. L-Aspartate-4-semialdehyde:NADP+ oxidoreductase (phosphorylating) (EC 1.2.1.11), encoded by Rectum_out_p_ctg_gfa_seq_fa_len_circular_994042_994827.

L-asparagine biosynthesis I
- ATP + NH3 + L-Aspartate → PPi + 2 H+ + AMP + L-Asparagine in the cytosol. L-Aspartate:ammonia ligase (AMP-forming) (EC 6.3.5.4), encoded by Rectum_out_p_ctg_gfa_seq_fa_len_circular_774923_776635.
- H2O + ATP + L-Glutamine + L-Aspartate → PPi + 2 H+ + AMP + L-Glutamate + L-Asparagine in the cytosol. L-aspartate:L-glutamine amido-ligase (AMP-forming) (EC 6.3.5.4), encoded by Rectum_out_p_ctg_gfa_seq_fa_len_circular_774923_776635.

L-asparagine biosynthesis II
- ATP + NH3 + L-Aspartate → PPi + 2 H+ + AMP + L-Asparagine in the cytosol. L-Aspartate:ammonia ligase (AMP-forming) (EC 6.3.5.4), encoded by Rectum_out_p_ctg_gfa_seq_fa_len_circular_774923_776635.

CMP phosphorylation
- H+ + ATP + CMP → ADP + CDP in the cytosol. ATP:CMP phosphotransferase (EC 2.7.4.22, 2.7.4.14, 2.7.4.5), encoded by Rectum_out_p_ctg_gfa_seq_fa_len_circular_796735_796040 or Rectum_out_p_ctg_gfa_seq_fa_len_circular_981236_980610.
- H+ + ATP + dCMP ⇌ ADP + dCDP in the cytosol. ATP:dCMP phosphotransferase (EC 2.7.4.22, 2.7.4.14, 2.7.4.5), encoded by Rectum_out_p_ctg_gfa_seq_fa_len_circular_796735_796040 or Rectum_out_p_ctg_gfa_seq_fa_len_circular_981236_980610.

L-ornithine degradation II (Stickland reaction)
- Ornithine ⇌ D-Ornithine in the cytosol. ornithine racemase (EC 5.1.1.10, 5.1.1.12), encoded by Rectum_out_p_ctg_gfa_seq_fa_len_circular_1436523_1442579.

staphyloferrin A biosynthesis
- Ornithine ⇌ D-Ornithine in the cytosol. ornithine racemase (EC 5.1.1.10, 5.1.1.12), encoded by Rectum_out_p_ctg_gfa_seq_fa_len_circular_1436523_1442579.

pyruvate fermentation to lactate
- NAD + L-Lactate ⇌ H+ + Pyruvate + NADH in the cytosol. (S)-Lactate:NAD+ oxidoreductase (EC 1.1.1.27), encoded by Rectum_out_p_ctg_gfa_seq_fa_len_circular_1234678_1233746.
- NAD + 3-Mercaptolactate ⇌ H+ + NADH + Mercaptopyruvate in the cytosol. 3-Mercaptolactate:NAD+ oxidoreductase (EC 1.1.1.27), encoded by Rectum_out_p_ctg_gfa_seq_fa_len_circular_1234678_1233746.

PWY-8086-GS
- NAD + L-Lactate ⇌ H+ + Pyruvate + NADH in the cytosol. (S)-Lactate:NAD+ oxidoreductase (EC 1.1.1.27), encoded by Rectum_out_p_ctg_gfa_seq_fa_len_circular_1234678_1233746.
- NAD + 3-Mercaptolactate ⇌ H+ + NADH + Mercaptopyruvate in the cytosol. 3-Mercaptolactate:NAD+ oxidoreductase (EC 1.1.1.27), encoded by Rectum_out_p_ctg_gfa_seq_fa_len_circular_1234678_1233746.

1,2-dichloroethane degradation
- H2O + Acetaldehyde + NADP → 2 H+ + Acetate + NADPH in the cytosol. Acetaldehyde:NADP+ oxidoreductase (EC 1.2.1.5), encoded by Rectum_out_p_ctg_gfa_seq_fa_len_circular_806225_804798.
- H2O + NADP + 6-Oxohexanoate ⇌ 2 H+ + NADPH + Adipate in the cytosol. 6-Oxohexanoate:NADP oxidoreductase (EC 1.2.1.63), encoded by Rectum_out_p_ctg_gfa_seq_fa_len_circular_806258_804801.

L-carnitine degradation III
- H2O + Acetaldehyde + NADP → 2 H+ + Acetate + NADPH in the cytosol. Acetaldehyde:NADP+ oxidoreductase (EC 1.2.1.5), encoded by Rectum_out_p_ctg_gfa_seq_fa_len_circular_806225_804798.
- H2O + NADP + 6-Oxohexanoate ⇌ 2 H+ + NADPH + Adipate in the cytosol. 6-Oxohexanoate:NADP oxidoreductase (EC 1.2.1.63), encoded by Rectum_out_p_ctg_gfa_seq_fa_len_circular_806258_804801.

4-aminobutanoate degradation I
- H2O + NAD + 4-Oxobutanoate → 2 H+ + NADH + Succinate in the cytosol. Succinate-semialdehyde:NAD+ oxidoreductase (EC 1.2.1.24), encoded by Rectum_out_p_ctg_gfa_seq_fa_len_circular_806225_804798.

N-methylpyrrolidone degradation
- H2O + NAD + 4-Oxobutanoate → 2 H+ + NADH + Succinate in the cytosol. Succinate-semialdehyde:NAD+ oxidoreductase (EC 1.2.1.24), encoded by Rectum_out_p_ctg_gfa_seq_fa_len_circular_806225_804798.

4-hydroxyphenylacetate degradation
- H2O + NADP + 4-Oxobutanoate → 2 H+ + NADPH + Succinate in the cytosol. Succinate-semialdehyde:NADP+ oxidoreductase (EC 1.2.1.16), encoded by Rectum_out_p_ctg_gfa_seq_fa_len_circular_806225_804798.
- H2O + NAD + 5-Carboxymethyl-2-hydroxymuconic semialdehyde ⇌ 2 H+ + NADH + 5-Carboxymethyl-2-hydroxymuconate in the cytosol. 5-carboxymethyl-2-hydroxymuconic-semialdehyde:NAD+ oxidoreductase (EC 1.2.1.60), encoded by Rectum_out_p_ctg_gfa_seq_fa_len_circular_806225_804798.

TCA cycle IV (2-oxoglutarate decarboxylase)
- H2O + NADP + 4-Oxobutanoate → 2 H+ + NADPH + Succinate in the cytosol. Succinate-semialdehyde:NADP+ oxidoreductase (EC 1.2.1.16), encoded by Rectum_out_p_ctg_gfa_seq_fa_len_circular_806225_804798.

nicotine degradation I (pyridine pathway)
- H2O + NADP + 4-Oxobutanoate → 2 H+ + NADPH + Succinate in the cytosol. Succinate-semialdehyde:NADP+ oxidoreductase (EC 1.2.1.16), encoded by Rectum_out_p_ctg_gfa_seq_fa_len_circular_806225_804798.

4-aminobutanoate degradation II
- H2O + NADP + 4-Oxobutanoate → 2 H+ + NADPH + Succinate in the cytosol. Succinate-semialdehyde:NADP+ oxidoreductase (EC 1.2.1.16), encoded by Rectum_out_p_ctg_gfa_seq_fa_len_circular_806225_804798.

nicotine degradation II (pyrrolidine pathway)
- H2O + NADP + 4-Oxobutanoate → 2 H+ + NADPH + Succinate in the cytosol. Succinate-semialdehyde:NADP+ oxidoreductase (EC 1.2.1.16), encoded by Rectum_out_p_ctg_gfa_seq_fa_len_circular_806225_804798.

jadomycin biosynthesis
- ATP + Acetyl-CoA + H2CO3 → Phosphate + H+ + ADP + Malonyl-CoA in the cytosol. Acetyl-CoA:carbon-dioxide ligase (ADP-forming) (EC 6.4.1.2), encoded by Rectum_out_p_ctg_gfa_seq_fa_len_circular_1116390_1115614 and Rectum_out_p_ctg_gfa_seq_fa_len_circular_1117909_1116575.

L-cysteine degradation II
- H2O + L-Cysteine → H+ + Pyruvate + NH3 + H2S in the cytosol. L-Cysteine hydrogen-sulfide-lyase (deaminating; pyruvate-forming) (EC 4.4.1.1, 4.2.1.15), encoded by Rectum_out_p_ctg_gfa_seq_fa_len_circular_1229596_1228466.

CDP-diacylglycerol biosynthesis II
- H+ + NADH + Glycerone-phosphate → NAD + Glycerol-3-phosphate in the cytosol. sn-Glycerol-3-phosphate:NAD+ 2-oxidoreductase (EC 1.1.1.94), encoded by Rectum_out_p_ctg_gfa_seq_fa_len_circular_767976_766996.
- H+ + NADPH + Glycerone-phosphate → NADP + Glycerol-3-phosphate in the cytosol. sn-Glycerol-3-phosphate:NADP+ 2-oxidoreductase (EC 1.1.1.94), encoded by Rectum_out_p_ctg_gfa_seq_fa_len_circular_767976_766996.

CDP-diacylglycerol biosynthesis I
- H+ + NADH + Glycerone-phosphate → NAD + Glycerol-3-phosphate in the cytosol. sn-Glycerol-3-phosphate:NAD+ 2-oxidoreductase (EC 1.1.1.94), encoded by Rectum_out_p_ctg_gfa_seq_fa_len_circular_767976_766996.
- H+ + NADPH + Glycerone-phosphate → NADP + Glycerol-3-phosphate in the cytosol. sn-Glycerol-3-phosphate:NADP+ 2-oxidoreductase (EC 1.1.1.94), encoded by Rectum_out_p_ctg_gfa_seq_fa_len_circular_767976_766996.

CDP-diacylglycerol biosynthesis III
- H+ + NADH + Glycerone-phosphate → NAD + Glycerol-3-phosphate in the cytosol. sn-Glycerol-3-phosphate:NAD+ 2-oxidoreductase (EC 1.1.1.94), encoded by Rectum_out_p_ctg_gfa_seq_fa_len_circular_767976_766996.
- H+ + NADPH + Glycerone-phosphate → NADP + Glycerol-3-phosphate in the cytosol. sn-Glycerol-3-phosphate:NADP+ 2-oxidoreductase (EC 1.1.1.94), encoded by Rectum_out_p_ctg_gfa_seq_fa_len_circular_767976_766996.